Cardiolipin Biosynthesis CL(20:4(5Z,8Z,11Z,14Z)/16:0/22:6(4Z,7Z,10Z,13Z,16Z,19Z)/22:6(4Z,7Z,10Z,13Z,16Z,19Z)) (SMP0029596, PW030473)

Organism: Homo sapiens
Category: Metabolic

Description:
Cardiolipin (CL) is an important component of the inner mitochondrial membrane where it constitutes about 20% of the total lipid composition. It is essential for the optimal function of numerous enzymes that are involved in mitochondrial energy metabolism. (Wikipedia) Cardiolipin biosynthesis occurs mainly in the mitochondria, but there also exists an alternative synthesis route for CDP-diacylglycerol that takes place in the endoplasmic reticulum. This second route may supplement this pathway. All membrane-localized enzymes are coloured dark green in the image. First, dihydroxyacetone phosphate (or glycerone phosphate) from glycolysis is used by the cytosolic enzyme glycerol-3-phosphate dehydrogenase [NAD(+)] to synthesize sn-glycerol 3-phosphate. Second, the mitochondrial outer membrane enzyme glycerol-3-phosphate acyltransferase esterifies an acyl-group to the sn-1 position of sn-glycerol 3-phosphate to form 1-acyl-sn-glycerol 3-phosphate (lysophosphatidic acid or LPA). Third, the enzyme 1-acyl-sn-glycerol-3-phosphate acyltransferase converts LPA into phosphatidic acid (PA or 1,2-diacyl-sn-glycerol 3-phosphate) by esterifying an acyl-group to the sn-2 position of the glycerol backbone. PA is then transferred to the inner mitochondrial membrane to continue cardiolipin synthesis. Fourth, magnesium-dependent phosphatidate cytidylyltransferase catalyzes the conversion of PA into CDP-diacylglycerol. Fifth, CDP-diacylglycerol--glycerol-3-phosphate 3-phosphatidyltransferase synthesizes phosphatidylglycerophosphate (PGP). Sixth, phosphatidylglycerophosphatase and protein-tyrosine phosphatase dephosphorylates PGP to form phosphatidylglycerol (PG). Last, cardiolipin synthase catalyzes the synthesis of cardiolipin by transferring a phosphatidyl group from a second CDP-diacylglycerol to PG. It requires a divalent metal cation cofactor.

Reactions and transport:
1. NADH + Dihydroxyacetone phosphate + Hydrogen Ion => NAD + Glycerol 3-phosphate; enzyme: Glycerol-3-phosphate dehydrogenase [NAD(+)], cytoplasmic (GPD1)
2. Arachidonyl-CoA + Glycerol 3-phosphate => Coenzyme A + LPA(20:4(5Z,8Z,11Z,14Z)/0:0); enzyme: Glycerol-3-phosphate acyltransferase 1, mitochondrial (GPAM)
3. LPA(20:4(5Z,8Z,11Z,14Z)/0:0) + Palmityl-CoA => Coenzyme A + PA(20:4(5Z,8Z,11Z,14Z)/16:0); enzyme: 1-acyl-sn-glycerol-3-phosphate acyltransferase epsilon (AGPAT5)
4. Cytidine triphosphate + PA(20:4(5Z,8Z,11Z,14Z)/16:0) => Pyrophosphate + CDP-DG(20:4(5Z,8Z,11Z,14Z)/16:0); enzyme: Phosphatidate cytidylyltransferase 2 (CDS2); EC 2.7.7.41
5. Glycerol 3-phosphate + CDP-DG(20:4(5Z,8Z,11Z,14Z)/16:0) => Cytidine monophosphate + PGP(20:4(5Z,8Z,11Z,14Z)/16:0); enzyme: CDP-diacylglycerol--glycerol-3-phosphate 3-phosphatidyltransferase, mitochondrial (PGS1); EC 2.7.8.5
6. Water + PGP(20:4(5Z,8Z,11Z,14Z)/16:0) => PG(20:4(5Z,8Z,11Z,14Z)/16:0) + Phosphate; enzyme: Phosphatidylglycerophosphatase and protein-tyrosine phosphatase 1 (PTPMT1)
7. PG(20:4(5Z,8Z,11Z,14Z)/16:0) + CDP-DG(22:6(4Z,7Z,10Z,13Z,16Z,19Z)/22:6(4Z,7Z,10Z,13Z,16Z,19Z)) => Cytidine monophosphate + CL(20:4(5Z,8Z,11Z,14Z)/16:0/22:6(4Z,7Z,10Z,13Z,16Z,19Z)/22:6(4Z,7Z,10Z,13Z,16Z,19Z)); enzyme: Cardiolipin synthase (CRLS1)

Linked pathways:
Glycolysis via Dihydroxyacetone phosphate

Proteins:
Phosphatidate cytidylyltransferase 2 (CDS2, O95674); Cardiolipin synthase (CRLS1, Q9UJA2); CDP-diacylglycerol--glycerol-3-phosphate 3-phosphatidyltransferase, mitochondrial (PGS1, Q32NB8); Glycerol-3-phosphate acyltransferase 1, mitochondrial (GPAM, Q9HCL2); Glycerol-3-phosphate dehydrogenase [NAD(+)], cytoplasmic (GPD1, P21695); Phosphatidylglycerophosphatase and protein-tyrosine phosphatase 1 (PTPMT1, Q8WUK0); 1-acyl-sn-glycerol-3-phosphate acyltransferase epsilon (AGPAT5, Q9NUQ2)

Metabolites:
Arachidonyl-CoA; CDP-DG(20:4(5Z,8Z,11Z,14Z)/16:0); CDP-DG(22:6(4Z,7Z,10Z,13Z,16Z,19Z)/22:6(4Z,7Z,10Z,13Z,16Z,19Z)); CL(20:4(5Z,8Z,11Z,14Z)/16:0/22:6(4Z,7Z,10Z,13Z,16Z,19Z)/22:6(4Z,7Z,10Z,13Z,16Z,19Z)); Coenzyme A; Cytidine monophosphate; Cytidine triphosphate; Dihydroxyacetone phosphate; Glycerol 3-phosphate; Hydrogen Ion; LPA(20:4(5Z,8Z,11Z,14Z)/0:0); NAD; NADH; PA(20:4(5Z,8Z,11Z,14Z)/16:0); PG(20:4(5Z,8Z,11Z,14Z)/16:0); PGP(20:4(5Z,8Z,11Z,14Z)/16:0); Palmityl-CoA; Phosphate; Pyrophosphate; Water

References:
PMID 16678169, PMID 21173190, PMID 22409430, PMID 18238778, PMID 16460752, PMID 24549054, PMID 7772607, PMID 14702039, PMID 17974005